# Cardiolipin Biosynthesis CL(a-13:0/a-13:0/a-17:0/i-16:0) (SMP0043707, PW044611)

Organism: Homo sapiens
Category: Disease

## Steps
1. NADH + Dihydroxyacetone phosphate + Hydrogen Ion => NAD + Glycerol 3-phosphate; catalyst: Glycerol-3-phosphate dehydrogenase [NAD(+)], cytoplasmic (GPD1)
2. Anteisotridecanoyl-CoA + Glycerol 3-phosphate => Coenzyme A + LPA(a-13:0/0:0); catalyst: Glycerol-3-phosphate acyltransferase 1, mitochondrial (GPAM)
3. Anteisotridecanoyl-CoA + LPA(a-13:0/0:0) => Coenzyme A + PA(a-13:0/a-13:0); catalyst: 1-acyl-sn-glycerol-3-phosphate acyltransferase epsilon (AGPAT5)
4. Cytidine triphosphate + PA(a-13:0/a-13:0) => CDP-DG(a-13:0/a-13:0) + Pyrophosphate; catalyst: Phosphatidate cytidylyltransferase 2 (CDS2); EC 2.7.7.41
5. CDP-DG(a-13:0/a-13:0) + Glycerol 3-phosphate => Cytidine monophosphate + PGP(a-13:0/a-13:0); catalyst: CDP-diacylglycerol--glycerol-3-phosphate 3-phosphatidyltransferase, mitochondrial (PGS1); EC 2.7.8.5
6. Water + PGP(a-13:0/a-13:0) => Phosphate + PG(a-13:0/a-13:0); catalyst: Phosphatidylglycerophosphatase and protein-tyrosine phosphatase 1 (PTPMT1)
7. CDP-DG(a-17:0/i-16:0) + PG(a-13:0/a-13:0) => Cytidine monophosphate + CL(a-13:0/a-13:0/a-17:0/i-16:0); catalyst: Cardiolipin synthase (CRLS1)

## Linked pathways
Glycolysis via Dihydroxyacetone phosphate

## Proteins
Phosphatidate cytidylyltransferase 2 (CDS2, O95674); Cardiolipin synthase (CRLS1, Q9UJA2); CDP-diacylglycerol--glycerol-3-phosphate 3-phosphatidyltransferase, mitochondrial (PGS1, Q32NB8); Glycerol-3-phosphate acyltransferase 1, mitochondrial (GPAM, Q9HCL2); Glycerol-3-phosphate dehydrogenase [NAD(+)], cytoplasmic (GPD1, P21695); Phosphatidylglycerophosphatase and protein-tyrosine phosphatase 1 (PTPMT1, Q8WUK0); 1-acyl-sn-glycerol-3-phosphate acyltransferase epsilon (AGPAT5, Q9NUQ2)

## Metabolites
Anteisotridecanoyl-CoA; CDP-DG(a-13:0/a-13:0); CDP-DG(a-17:0/i-16:0); CL(a-13:0/a-13:0/a-17:0/i-16:0); Coenzyme A; Cytidine monophosphate; Cytidine triphosphate; Dihydroxyacetone phosphate; Glycerol 3-phosphate; Hydrogen Ion; LPA(a-13:0/0:0); NAD; NADH; PA(a-13:0/a-13:0); PG(a-13:0/a-13:0); PGP(a-13:0/a-13:0); Phosphate; Pyrophosphate; Water

## Description
Cardiolipin (CL) is an important component of the inner mitochondrial membrane where it constitutes about 20% of the total lipid composition. It is essential for the optimal function of numerous enzymes that are involved in mitochondrial energy metabolism. (Wikipedia) Cardiolipin biosynthesis occurs mainly in the mitochondria, but there also exists an alternative synthesis route for CDP-diacylglycerol that takes place in the endoplasmic reticulum. This second route may supplement this pathway. All membrane-localized enzymes are coloured dark green in the image. First, dihydroxyacetone phosphate (or glycerone phosphate) from glycolysis is used by the cytosolic enzyme glycerol-3-phosphate dehydrogenase [NAD(+)] to synthesize sn-glycerol 3-phosphate. Second, the mitochondrial outer membrane enzyme glycerol-3-phosphate acyltransferase esterifies an acyl-group to the sn-1 position of sn-glycerol 3-phosphate to form 1-acyl-sn-glycerol 3-phosphate (lysophosphatidic acid or LPA). Third, the enzyme 1-acyl-sn-glycerol-3-phosphate acyltransferase converts LPA into phosphatidic acid (PA or 1,2-diacyl-sn-glycerol 3-phosphate) by esterifying an acyl-group to the sn-2 position of the glycerol backbone. PA is then transferred to the inner mitochondrial membrane to continue cardiolipin synthesis. Fourth, magnesium-dependent phosphatidate cytidylyltransferase catalyzes the conversion of PA into CDP-diacylglycerol. Fifth, CDP-diacylglycerol--glycerol-3-phosphate 3-phosphatidyltransferase synthesizes phosphatidylglycerophosphate (PGP). Sixth, phosphatidylglycerophosphatase and protein-tyrosine phosphatase dephosphorylates PGP to form phosphatidylglycerol (PG). Last, cardiolipin synthase catalyzes the synthesis of cardiolipin by transferring a phosphatidyl group from a second CDP-diacylglycerol to PG. It requires a divalent metal cation cofactor. Newly synthesized cardiolipins undergo remodeling, a process carried out by the enzyme tafazzin. A mutated tafazzin gene disrupts this post-synthetic remodeling and causes Barth syndrome (BTHS), an X-linked human disease (PMID: 16973164). BTHS patients seem to lack acyl specificity and consequently, many potential cardiolipin species can exist (PMID: 16226238).

## References
PMID 16678169, PMID 21173190, PMID 22409430, PMID 18238778, PMID 16460752, PMID 24549054, PMID 7772607, PMID 14702039, PMID 17974005